kegg_model (ArnaudBelcour/kegg2bipartitegraph): Tryptophan metabolism
Organism: an organism or community that the file does not name
106 reactions and 91 genes.

1. rxn01421 (R01937)
   2-Oxoadipate + Ammonia + NAD+ -> 2-Aminomuconate + NADH + H+ + H2O  (cytosol)

2. 2-aminomuconate aminohydrolase (R03887)
   2-Aminomuconate + H2O -> gamma-Oxalocrotonate + Ammonia  (cytosol)
   Genes: K15067

3. 2,3-dihydroxyindole:oxygen 2,3-oxidoreductase (decyclizing) (R00983)
   2,3-Dihydroxyindole + Oxygen -> Anthranilate + CO2  (cytosol)

4. rxn00732 (R00991)
   Anthranilate -> 2-Formaminobenzoylacetate  (cytosol)

5. anthranilate,FAD:oxygen oxidoreductase (3-hydroxylating) (R09517)
   Anthranilate + FADH2 + Oxygen -> 3-Hydroxyanthranilate + FAD + H2O  (cytosol)
   Genes: K16901 or K16902

6. rxn01931 (R02669)
   3-Hydroxyanthranilate -> 2-Aminophenol + CO2  (cytosol)

7. 2-aminophenol:oxygen oxidoreductase (dimerizing) (R00074)
   4 2-Aminophenol + 3 Oxygen -> 2 2-Aminophenoxazin-3-one + 6 H2O  (cytosol)
   Genes: K20204 or K20219

8. Hydorogen-peroxide:hydrogen-peroxide oxidoreductase (R02670)
   2 3-Hydroxyanthranilate + 4 Oxygen -> Cinnavalininate + 2 Superoxide + 2 Hydrogen peroxide + 2 H+  (cytosol)
   Genes: K03781 or K03782

9. 3-Hydroxyanthranilate O-methyltransferase (R02671)
   3-Hydroxyanthranilate + S-Adenosyl-L-methionine -> 3-Methoxyanthranilate + S-Adenosyl-L-homocysteine  (cytosol)
   Genes: K00599

10. 3-hydroxyanthranilate:oxygen 3,4-oxidoreductase (decyclizing) (R02665)
   3-Hydroxyanthranilate + Oxygen -> 2-Amino-3-carboxymuconate semialdehyde  (cytosol)
   Genes: K00452

11. 2-amino-3-carboxymuconate semialdehyde carboxy-lyase (R04323)
   2-Amino-3-carboxymuconate semialdehyde -> 2-Aminomuconate semialdehyde + CO2  (cytosol)
   Genes: K03392

12. R11022
   2-Aminomuconate semialdehyde -> Picolinic acid + H2O  (cytosol)

13. 2-aminomuconate semialdehyde:NAD+ 6-oxidoreductase (R03889)
   2-Aminomuconate semialdehyde + NAD+ + H2O -> 2-Aminomuconate + H+ + NADH  (cytosol)
   Genes: K10217 or K23234

14. (S)-3-hydroxybutanoyl-CoA:NAD+ oxidoreductase (R01975)
   (S)-3-Hydroxybutanoyl-CoA + NAD+ -> Acetoacetyl-CoA + NADH + H+  (cytosol)
   Genes: K00022 or K01782 or K01825 or K07514 or K07516 or K10527 or K15016

15. rxn01422 (R01938)
   2-Oxoadipate + Ammonia + NADP+ -> 2-Aminomuconate + NADPH + H+ + H2O  (cytosol)

16. indole-3-ethanol:NAD+ oxidoreductase (R02679)
   Indole-3-ethanol + NAD+ -> Indole-3-acetaldehyde + NADH + H+  (cytosol)

17. indole-3-acetaldehyde:oxygen oxidoreductase (R02681)
   Indole-3-acetaldehyde + Oxygen + H2O -> Indole-3-acetate + Hydrogen peroxide  (cytosol)
   Genes: K11817 or K22417

18. rxn02218 (R03092)
   Indole-3-acetate + Oxygen -> 3-Methyldioxyindole + CO2  (cytosol)

19. R12501
   Indole-3-acetate + 2-Oxoglutarate + Oxygen -> 2-Oxoindole-3-acetate + Succinate + CO2  (cytosol)
   Genes: K23947

20. (1H-indol-3-yl)acetate carboxy-lyase (skatole-forming) (R12303)
   Indole-3-acetate -> Skatole + CO2  (cytosol)
   Genes: K23384

21. rxn02223 (R03097)
   Indole-3-acetate + Oxygen -> 2-Formaminobenzoylacetate  (cytosol)

22. indole-3-acetaldehyde:NAD+ oxidoreductase (R02678)
   Indole-3-acetaldehyde + NAD+ + H2O -> Indole-3-acetate + NADH + H+  (cytosol)
   Genes: K00128 or K00149 or K14085

23. (R)-(indol-3-yl)lactate:NAD+ oxidoreductase (R12256)
   (R)-(Indol-3-yl)lactate + NAD+ -> Indolepyruvate + NADH + H+  (cytosol)
   Genes: K23109

24. 3-(indol-3-yl)pyruvate carboxy-lyase [(2-indol-3-yl)acetaldehyde-forming] (R01974)
   Indolepyruvate -> Indole-3-acetaldehyde + CO2  (cytosol)
   Genes: K04103

25. (indol-3-yl)pyruvate:(indol-3-yl)pyruvate ligase (didemethylasterriquinone D-forming) (R13526)
   2 ATP + 2 Indolepyruvate -> 2 AMP + 2 Diphosphate + Didemethylasterriquinone D  (cytosol)
   Genes: K28345

26. S-adenosyl-L-methionine:(indol-3-yl)pyruvate C-methyltransferase (R01973)
   S-Adenosyl-L-methionine + Indolepyruvate -> S-Adenosyl-L-homocysteine + 3-Methylindolepyruvate  (cytosol)

27. L-methionine:indole-3-pyruvic acid aminotransferase (R12055)
   L-Methionine + Indolepyruvate -> 4-Methylthio-2-oxobutanoic acid + L-Tryptophan  (cytosol)
   Genes: K00837

28. L-tryptophan,tetrahydrobiopterin:oxygen oxidoreductase (5-hydroxylating) (R01814)
   Tetrahydrobiopterin + L-Tryptophan + Oxygen -> 5-Hydroxy-L-tryptophan + Dihydrobiopterin + H2O  (cytosol)
   Genes: K00502

29. 5-hydroxy-L-tryptophan:2-oxoglutarate aminotransferase (R02700)
   5-Hydroxy-L-tryptophan + 2-Oxoglutarate -> 5-Hydroxyindolepyruvate + L-Glutamate  (cytosol)
   Genes: K14265

30. 5-hydroxy-L-tryptophan decarboxy-lyase (R02701)
   5-Hydroxy-L-tryptophan -> Serotonin + CO2  (cytosol)
   Genes: K01593

31. 5-hydroxytryptamine:oxygen 2,3-dioxygenase (indole-decyclizing) (R02909)
   Serotonin + Oxygen -> Formyl-5-hydroxykynurenamine  (cytosol)
   Genes: K00463

32. acetyl-CoA:aralkylamine N-acetyltransferase (R02911)
   Acetyl-CoA + Serotonin -> CoA + N-Acetylserotonin  (cytosol)
   Genes: K00669 or K22450

33. S-adenosyl-L-homocysteine:N-acetylserotonin O-methyltransferase (R03130)
   S-Adenosyl-L-methionine + N-Acetylserotonin -> S-Adenosyl-L-homocysteine + Melatonin  (cytosol)
   Genes: K00543 or K13066 or K22588

34. melatonin,NADPH---hemoprotein reductase:oxygen oxidoreductase (R03629)
   Melatonin + [Reduced NADPH---hemoprotein reductase] + Oxygen -> 6-Hydroxymelatonin + [Oxidized NADPH---hemoprotein reductase] + H2O  (cytosol)
   Genes: K07408 or K07409 or K07410 or K14338

35. melatonin:oxygen 2,3-dioxygenase (indole-decyclizing) (R03628)
   Melatonin + Oxygen -> Formyl-N-acetyl-5-methoxykynurenamine  (cytosol)
   Genes: K00463

36. serotonin O-methyltransferase (R02912)
   Serotonin + 5-Methyltetrahydrofolate -> 5-Methoxytryptamine + Tetrahydrofolate  (cytosol)
   Genes: K00599

37. 5-hydroxytryptamine:oxygen oxidoreductase(deaminating)(flavin-containing) (R02908)
   Serotonin + H2O + Oxygen -> 5-Hydroxyindoleacetaldehyde + Ammonia + Hydrogen peroxide  (cytosol)
   Genes: K00274

38. 5-hydroxyindoleacetaldehyde:oxygen oxidoreductase (R04904)
   5-Hydroxyindoleacetaldehyde + Oxygen + H2O -> 5-Hydroxyindoleacetate + Hydrogen peroxide  (cytosol)
   Genes: K00157

39. S-adenosyl-L-methionine:N-acetylserotonin O-methyltransferase (R04905)
   S-Adenosyl-L-methionine + 5-Hydroxyindoleacetate -> S-Adenosyl-L-homocysteine + 5-Methoxyindoleacetate  (cytosol)
   Genes: K00543

40. rxn03357 (R04906)
   5-Hydroxyindoleacetate -> 5-Hydroxyindoleacetylglycine  (cytosol)

41. 5-hydroxyindoleacetaldehyde:NAD+ oxidoreductase (R04903)
   5-Hydroxyindoleacetaldehyde + NAD+ + H2O -> 5-Hydroxyindoleacetate + H+ + NADH  (cytosol)
   Genes: K00128 or K00149 or K14085

42. S-adenosyl-L-methionine:amine N-methyltransferase (R02910)
   S-Adenosyl-L-methionine + Serotonin -> S-Adenosyl-L-homocysteine + N-Methylserotonin  (cytosol)
   Genes: K00562

43. 5-hydroxy-L-tryptophan:oxygen 2,3-dioxygenase (indole-decyclizing) (R02702)
   5-Hydroxy-L-tryptophan + Oxygen -> 5-Hydroxy-N-formylkynurenine  (cytosol)
   Genes: K00463

44. aryl-formylamine amidohydrolase (R04911)
   5-Hydroxy-N-formylkynurenine + H2O -> 5-Hydroxykynurenine + Formate  (cytosol)
   Genes: K01432 or K07130 or K14263

45. 5-hydroxykynurenine:2-oxoglutarate aminotransferase (R04913)
   5-Hydroxykynurenine + 2-Oxo acid -> 4-(2-Amino-5-hydroxyphenyl)-2,4-dioxobutanoate + Amino acid  (cytosol)

46. rxn03363 (R04914)
   4-(2-Amino-5-hydroxyphenyl)-2,4-dioxobutanoate -> 6-Hydroxykynurenate + H2O  (cytosol)

47. L-tryptophan:2-oxoglutarate aminotransferase (R00684)
   L-Tryptophan + 2-Oxoglutarate -> Indolepyruvate + L-Glutamate  (cytosol)
   Genes: K14265

48. indole-3-pyruvate,NADPH:oxygen oxidoreductase (1-hydroxylating, decarboxylating) (R10181)
   Indolepyruvate + NADPH + H+ + Oxygen -> Indole-3-acetate + NADP+ + H2O + CO2  (cytosol)
   Genes: K11816

49. L-tryptophan:oxygen 2'-oxidoreductase (side-chain-cleaving) (R00681)
   L-Tryptophan + Oxygen -> (Indol-3-yl)glycolaldehyde + Ammonia + CO2  (cytosol)

50. L-tryptophan,[reduced NADPH---hemoprotein reductase]:oxygen oxidoreductase (N-hydroxylating) (R08160)
   L-Tryptophan + 2 [Reduced NADPH---hemoprotein reductase] + 2 Oxygen -> Indole-3-acetaldehyde oxime + 2 [Oxidized NADPH---hemoprotein reductase] + CO2 + 3 H2O  (cytosol)
   Genes: K11812 or K11813

51. 3-indoleacetaldoxime hydro-lyase (R04093)
   Indole-3-acetaldehyde oxime -> 3-Indoleacetonitrile + H2O  (cytosol)
   Genes: K11868

52. 3-indoleacetonitrile aminohydrolase (R03093)
   3-Indoleacetonitrile + 2 H2O -> Indole-3-acetate + Ammonia  (cytosol)
   Genes: K01501

53. indole-3-acetaldehyde-oxime,NADPH:oxidoreductase (R08168)
   Indole-3-acetaldehyde oxime + L-Cysteine + NADPH + Oxygen + H+ -> S-(Indolylmethylthiohydroximoyl)-L-cysteine + NADP+ + 2 H2O  (cytosol)
   Genes: K11818

54. rxn12019 (R08170)
   S-(Indolylmethylthiohydroximoyl)-L-cysteine + H2O -> Indolylmethylthiohydroximate + Pyruvate + Ammonia  (cytosol)
   Genes: K11819

55. L-tryptophan:pyruvate aminotransferase (R10180)
   L-Tryptophan + Pyruvate -> Indolepyruvate + L-Alanine  (cytosol)
   Genes: K16903

56. UDP-glucose:N-hydroxy-2-phenylethanethioamide S-beta-D-glucosyltransferase (R08164)
   Indolylmethylthiohydroximate + UDP-glucose -> Indolylmethyl-desulfoglucosinolate + UDP  (cytosol)
   Genes: K11820

57. 3'-phosphoadenylyl-sulfate:indolylmethyl-desulfoglucosinolate sulfotransferase (R08167)
   Indolylmethyl-desulfoglucosinolate + 3'-Phosphoadenylyl sulfate -> Glucobrassicin + Adenosine 3',5'-bisphosphate  (cytosol)
   Genes: K11821

58. thioglucoside glucohydrolase (R04094)
   Glucobrassicin + H2O -> 3-Indoleacetonitrile + D-Glucose + Sulfate + Sulfur  (cytosol)
   Genes: K01237

59. R08606
   Indole-3-acetaldehyde oxime -> Indole-3-acetaldehyde  (cytosol)

60. L-tryptophan decarboxy-lyase (R00685)
   L-Tryptophan -> Tryptamine + CO2  (cytosol)
   Genes: K01593 or K22433

61. tryptamine,NADPH---hemoprotein reductase:oxygen oxidoreductase (5-hydroxylating) (R12659)
   Tryptamine + [Reduced NADPH---hemoprotein reductase] + Oxygen -> Serotonin + [Oxidized NADPH---hemoprotein reductase] + H2O  (cytosol)
   Genes: K24541

62. S-adenosyl-L-methionine:amine N-methyltransferase (R02174)
   S-Adenosyl-L-methionine + Tryptamine -> S-Adenosyl-L-homocysteine + N-Methyltryptamine  (cytosol)
   Genes: K00562

63. tryptamine,NADPH:oxygen oxidoreductase (N-hydroxylating) (R08604)
   Tryptamine + Oxygen + NADPH -> N-Hydroxyl-tryptamine + H2O + NADP+  (cytosol)

64. N-hydroxyl-tryptamine oxidoreductase (R08605)
   N-Hydroxyl-tryptamine -> Indole-3-acetaldehyde oxime  (cytosol)

65. tryptamine:oxygen oxidoreductase(deaminating) (R02173)
   Tryptamine + H2O + Oxygen -> Indole-3-acetaldehyde + Ammonia + Hydrogen peroxide  (cytosol)
   Genes: K00274 or K11182

66. L-tryptophan indole-lyase (deaminating; pyruvate-forming) (R00673)
   L-Tryptophan + H2O -> Indole + Pyruvate + Ammonia  (cytosol)
   Genes: K01667

67. R08609
   Indole -> Indole-3-acetate  (cytosol)

68. indole:oxygen 2,3-oxidoreductase (decyclizing) (R02338)
   Indole + Oxygen -> 2-Formylaminobenzaldehyde  (cytosol)

69. rxn11560 (R02339)
   Indole + Oxygen + NADPH + H+ -> Indoxyl + H2O + NADP+  (cytosol)

70. L-tryptophan:oxygen 2,3-oxidoreductase (decyclizing) (R00678)
   L-Tryptophan + Oxygen -> L-Formylkynurenine  (cytosol)
   Genes: K00453 or K00463

71. N-formyl-L-kynurenine amidohydrolase (R01959)
   L-Formylkynurenine + H2O -> Formate + L-Kynurenine  (cytosol)
   Genes: K01432 or K07130 or K14263

72. L-kynurenine hydrolase (R00987)
   L-Kynurenine + H2O -> Anthranilate + L-Alanine  (cytosol)
   Genes: K01556

73. L-kynurenine:2-oxoglutarate aminotransferase (R01956)
   L-Kynurenine + 2-Oxoglutarate -> 4-(2-Aminophenyl)-2,4-dioxobutanoate + L-Glutamate  (cytosol)
   Genes: K00816 or K00825 or K14264

74. rxn02467 (R03445)
   4-(2-Aminophenyl)-2,4-dioxobutanoate -> 4-Hydroxy-2-quinolinecarboxylic acid + H2O  (cytosol)

75. kynurenate:oxygen oxidoreductase (hydroxylating) (R03440)
   4-Hydroxy-2-quinolinecarboxylic acid + Oxygen + NADPH + H+ -> 7,8-Dihydro-7,8-dihydroxykynurenate + NADP+  (cytosol)

76. 7,8-dihydro-7,8-dihydroxykynurenate:NAD+ oxidoreductase (R03251)
   7,8-Dihydro-7,8-dihydroxykynurenate + NAD+ -> 7,8-Dihydroxykynurenate + NADH + H+  (cytosol)

77. 7,8-dihydroxykynurenate:oxygen 8,8a-oxidoreductase (decyclizing) (R03253)
   7,8-Dihydroxykynurenate + Oxygen -> 5-(3'-Carboxy-3'-oxopropenyl)-4,6-dihydroxypicolinate  (cytosol)

78. rxn03361 (R04910)
   5-(3'-Carboxy-3'-oxopropenyl)-4,6-dihydroxypicolinate + NADPH + H+ -> 5-(3'-Carboxy-3'-oxopropyl)-4,6-dihydroxypicolinate + NADP+  (cytosol)

79. kynurenate:oxygen oxidoreductase (hydroxylating) (R03439)
   4-Hydroxy-2-quinolinecarboxylic acid + Oxygen + NADH + H+ -> 7,8-Dihydro-7,8-dihydroxykynurenate + NAD+  (cytosol)

80. L-kynurenine,NADPH:oxygen oxidoreductase (3-hydroxylating) (R01960)
   L-Kynurenine + Oxygen + NADPH + H+ -> 3-Hydroxy-L-kynurenine + NADP+ + H2O  (cytosol)
   Genes: K00486

81. 3-hydroxy-L-kynurenine:2-oxoglutarate aminotransferase (R04171)
   3-Hydroxy-L-kynurenine + 2-Oxoglutarate -> 4-(2-Amino-3-hydroxyphenyl)-2,4-dioxobutanoate + L-Glutamate  (cytosol)
   Genes: K00816 or K00825 or K14264

82. rxn02913 (R04172)
   3-Hydroxy-L-kynurenine -> 3-Hydroxykynurenamine + CO2  (cytosol)

83. 3-hydroxykynurenamine:oxygen oxidoreductase(deaminating)(flavin-containing) (R04907)
   3-Hydroxykynurenamine + Oxygen -> 4,8-Dihydroxyquinoline + Ammonia + Hydrogen peroxide  (cytosol)
   Genes: K00274

84. 3-hydroxy-L-kynurenine hydrolase (R02668)
   3-Hydroxy-L-kynurenine + H2O -> 3-Hydroxyanthranilate + L-Alanine  (cytosol)
   Genes: K01556

85. formylkynurenine hydrolase (R03936)
   L-Formylkynurenine + H2O -> Formylanthranilate + L-Alanine  (cytosol)
   Genes: K01556

86. N-formylanthranilate amidohydrolase (R00988)
   Formylanthranilate + H2O -> Formate + Anthranilate  (cytosol)
   Genes: K01432 or K07130 or K14263

87. L-tryptophan:oxygen 2-oxidoreductase (decarboxylating) (R00679)
   L-Tryptophan + Oxygen -> (Indol-3-yl)acetamide + CO2 + H2O  (cytosol)
   Genes: K00466

88. indole-3-acetamide hydro-lyase (R04020)
   (Indol-3-yl)acetamide -> 3-Indoleacetonitrile + H2O  (cytosol)
   Genes: K01721 or K20807

89. indole-3-acetamide amidohydrolase (R03096)
   (Indol-3-yl)acetamide + H2O -> Indole-3-acetate + Ammonia  (cytosol)
   Genes: K01426 or K21801

90. L-tryptophan:NAD+ oxidoreductase (deaminating) (R00675)
   L-Tryptophan + NAD+ + H2O -> Indolepyruvate + Ammonia + NADH + H+  (cytosol)
   Genes: K28781

91. L-tryptophan:oxygen oxidoreductase (deaminating) (R00677)
   L-Tryptophan + H2O + Oxygen -> Indolepyruvate + Ammonia + Hydrogen peroxide  (cytosol)
   Genes: K03334

92. N-acetylindoxyl:oxygen oxidoreductase (R03873)
   N-Acetylisatin -> N-Acetylindoxyl + Oxygen  (cytosol)

93. rxn02757 (R03911)
   N-Acetylindoxyl -> Indoxyl  (cytosol)

94. 5-hydroxykynurenamine decarboxy-lyase (R04909)
   5-Hydroxykynurenamine + CO2 -> 5-Hydroxykynurenine  (cytosol)
   Genes: K01593

95. indole-3-ethanol:NADP+ oxidoreductase (R02680)
   Indole-3-ethanol + NADP+ -> Indole-3-acetaldehyde + NADPH + H+  (cytosol)

96. rxn03367 (R04918)
   5-(2'-Formylethyl)-4,6-dihydroxypicolinate + CO2 -> 5-(3'-Carboxy-3'-oxopropyl)-4,6-dihydroxypicolinate  (cytosol)

97. (S)-3-hydroxybutanoyl-CoA hydro-lyase (R03026)
   (S)-3-Hydroxybutanoyl-CoA -> Crotonoyl-CoA + H2O  (cytosol)
   Genes: K01692 or K01715 or K01782 or K01825 or K07511 or K07514 or K07515 or K10527 or K13767 or K15016

98. 2-oxoadipate dehydrogenase complex (R01933)
   2-Oxoadipate + CoA + NAD+ -> Glutaryl-CoA + CO2 + NADH + H+  (cytosol)
   Genes: K00382 or K00658 or K15791

99. glutaryl-CoA:electron-transfer flavoprotein 2,3-oxidoreductase (decarboxylating) (R02488)
   Glutaryl-CoA + Electron-transferring flavoprotein -> Crotonoyl-CoA + Reduced electron-transferring flavoprotein + CO2  (cytosol)
   Genes: K00252

100. rxn02989 (R04293)
   Quinolinate + H2O -> 2-Amino-3-carboxymuconate semialdehyde  (cytosol)

101. acetyl-CoA:acetyl-CoA C-acetyltransferase (R00238)
   2 Acetyl-CoA -> CoA + Acetoacetyl-CoA  (cytosol)
   Genes: K00626 or K00632 or K07508 or K07509 or K07513

102. rxn02780 (R03954)
   Xanthurenic acid + H2O -> 4-(2-Amino-3-hydroxyphenyl)-2,4-dioxobutanoate  (cytosol)

103. rxn03366 (R04917)
   5-(2'-Formylethyl)-4,6-dihydroxypicolinate + NADP+ + H2O -> 5-(2'-Carboxyethyl)-4,6-dihydroxypicolinate + NADPH + H+  (cytosol)

104. rxn03365 (R04916)
   5-(2'-Formylethyl)-4,6-dihydroxypicolinate + NAD+ + H2O -> 5-(2'-Carboxyethyl)-4,6-dihydroxypicolinate + NADH + H+  (cytosol)

105. 5-hydroxykynurenamine:oxygen oxidoreductase(deaminating)(flavin-containing) (R04908)
   5-Hydroxykynurenamine + H2O + Oxygen -> 4,6-Dihydroxyquinoline + Ammonia + Hydrogen peroxide + H2O  (cytosol)
   Genes: K00274

106. rxn02781 (R03955)
   Xanthurenic acid + S-Adenosyl-L-methionine -> 8-Methoxykynurenate + S-Adenosyl-L-homocysteine  (cytosol)
   Genes: K00599